Valine, leucine and isoleucine biosynthesis in Streptococcus gallolyticus subsp. gallolyticus ATCC 43143
Subsystem of KBase model GCF_000270145.1, a genome-scale metabolic model of Streptococcus gallolyticus subsp. gallolyticus ATCC 43143. It holds 8 reactions and 6 genes.
The model file names no subsystems; reactions are grouped by the subsystem or pathway that their identifiers have in BiGG, VMH, KEGG or MetaCyc, so a group may be only a fragment of its pathway.

1. acetyl-CoA:3-methyl-2-oxobutanoate C-acetyltransferase (thioester-hydrolysing, carboxymethyl-forming) (rxn00902_c0), EC 2.3.3.13, 4.1.3.12
   H2O + Acetyl-CoA + 3-Methyl-2-oxobutanoate => CoA + H+ + 2-Isopropylmalate  (cytosol)
   Genes: SGGB_RS03975

2. 2-Isopropylmalate hydro-lyase (rxn02789_c0), EC 4.2.1.33
   2-Isopropylmalate <=> H2O + 2-Isopropylmaleate  (cytosol)
   Genes: SGGB_RS03995 or SGGB_RS03990 or (SGGB_RS03990 and SGGB_RS03995)

3. 3-Isopropylmalate hydro-lyase (rxn02811_c0), EC 4.2.1.33
   3-Isopropylmalate <=> H2O + 2-Isopropylmaleate  (cytosol)
   Genes: SGGB_RS03995 or SGGB_RS03990 or (SGGB_RS03990 and SGGB_RS03995)

4. (S)-2-Aceto-2-hydroxybutanoate:NADP+ oxidoreductase (isomerizing) (rxn03436_c0), EC 1.1.1.86, 5.4.99.3
   2-Aceto-2-hydroxybutanoate <=> (R)-3-Hydroxy-3-methyl-2-oxopentanoate  (cytosol)
   Genes: SGGB_RS01910

5. (R)-2,3-Dihydroxy-3-methylpentanoate:NADP+ oxidoreductase (isomerizing) (rxn03435_c0), EC 1.1.1.86
   NADP + 2,3-Dihydroxy-3-methylvalerate <=> NADPH + H+ + (R)-3-Hydroxy-3-methyl-2-oxopentanoate  (cytosol)
   Genes: SGGB_RS01910

6. 3-Isopropylmalate:NAD+ oxidoreductase (rxn03062_c0), EC 1.1.1.85
   NAD + 3-Isopropylmalate <=> NADH + H+ + 2-isopropyl-3-oxosuccinate  (cytosol)
   Genes: SGGB_RS03980

7. (R)-2,3-Dihydroxy-3-methylpentanoate hydro-lyase (rxn03437_c0), EC 4.2.1.9
   2,3-Dihydroxy-3-methylvalerate => H2O + 3MOP  (cytosol)
   Genes: SGGB_RS01895

8. (R)-2,3-Dihydroxy-3-methylbutanoate:NADP+ oxidoreductase (isomerizing) (rxn03068_c0), EC 1.1.1.86
   NADP + 2,3-Dihydroxy-isovalerate <=> NADPH + H+ + 2-Oxo-3-hydroxyisovalerate  (cytosol)
   Genes: SGGB_RS01910